Glycine, serine, alanine, and threonine metabolism in Porphyromonas somerae DSM 23386
Subsystem of AGORA 1.03 Porphyromonas somerae DSM 23386, a genome-scale metabolic model of Porphyromonas somerae DSM 23386. It holds 13 reactions and 17 genes.

- L-aspartate(1-) + ATP → 4-Phospho-L-aspartate + ADP in the cytosol. aspartate kinase, irreversible, encoded by 1122975.3.peg.1385 or 1122975.3.peg.1782 or 1122975.3.peg.1783.
- L-Aspartate 4-semialdehyde + Nicotinamide adenine dinucleotide phosphate + hydrogenphosphate ⇌ 4-Phospho-L-aspartate + proton + Nicotinamide adenine dinucleotide phosphate - reduced in the cytosol. aspartate-semialdehyde dehydrogenase (EC 1.2.1.11), encoded by 1122975.3.peg.818.
- L-homoserine + Nicotinamide adenine dinucleotide ⇌ L-Aspartate 4-semialdehyde + proton + Nicotinamide adenine dinucleotide - reduced in the cytosol. homoserine dehydrogenase (NADH), encoded by 1122975.3.peg.1782 or 1122975.3.peg.1783.
- L-homoserine + Nicotinamide adenine dinucleotide phosphate ⇌ L-Aspartate 4-semialdehyde + proton + Nicotinamide adenine dinucleotide phosphate - reduced in the cytosol. homoserine dehydrogenase (NADPH) (EC 1.1.1.3), encoded by 1122975.3.peg.1782 or 1122975.3.peg.1783.
- 3-Phospho-D-glycerate + Nicotinamide adenine dinucleotide ⇌ 3-phosphonatooxypyruvate(3-) + proton + Nicotinamide adenine dinucleotide - reduced in the cytosol. 3-Phospho-D-glycerateNAD+ 2-oxidoreductase, encoded by 1122975.3.peg.1680 or 1122975.3.peg.730.
- 3-phosphonatooxypyruvate(3-) + L-glutamate(1-) → 2-Oxoglutarate + O-Phospho-L-serine in the cytosol. Phosphoserine Transaminase (EC 2.6.1.52), encoded by 1122975.3.peg.729.
- Water + O-Phospho-L-serine → hydrogenphosphate + L-serine in the cytosol. Phosphoserine Phosphatase (L-Serine) (EC 3.1.3.3), encoded by 1122975.3.peg.1140 or 1122975.3.peg.385.
- L-serine + 5,6,7,8-Tetrahydrofolate ⇌ Glycine + Water + 5,10-Methylenetetrahydrofolate in the cytosol. Glycine Hydroxymethyltransferase, Reversible (EC 2.1.2.1), encoded by 1122975.3.peg.446.
- Glycine + proton + Lipoylprotein → S-Aminomethyldihydrolipoylprotein + carbon dioxide in the cytosol. glycine-cleavage complex (EC 1.4.4.2), encoded by g.29662.CDS.215.
- S-Aminomethyldihydrolipoylprotein + 5,6,7,8-Tetrahydrofolate → Dihydrolipolprotein + 5,10-Methylenetetrahydrofolate + Ammonium in the cytosol. glycine cleavage complex (EC 2.1.2.10), encoded by (g.29662.CDS.950 and g.29662.CDS.624) or g.29662.CDS.21.
- Dihydrolipolprotein + Nicotinamide adenine dinucleotide → proton + Lipoylprotein + Nicotinamide adenine dinucleotide - reduced in the cytosol. glycine-cleavage complex (EC 1.8.1.4), encoded by (g.29662.CDS.215 and g.29662.CDS.950) or (unknown gene and g.29662.CDS.950 and unknown gene).
- Acetyl-CoA + Glycine ⇌ L-2-amino-3-oxobutanoic acid + Coenzyme A in the cytosol. glycine C-acetyltransferase (EC 2.3.1.29, 2.3.1.37), encoded by 1122975.3.peg.1346 or 1122975.3.peg.871.
- Nicotinamide adenine dinucleotide + L-threonine → L-2-amino-3-oxobutanoic acid + proton + Nicotinamide adenine dinucleotide - reduced in the cytosol. L-threonine dehydrogenase (EC 1.1.1.103), encoded by 1122975.3.peg.808.

Genes: 1122975.3.peg.818, 1122975.3.peg.1385, 1122975.3.peg.1782, 1122975.3.peg.1783, g.29662.CDS.215, g.29662.CDS.950, g.29662.CDS.624, g.29662.CDS.21, 1122975.3.peg.446, 1122975.3.peg.1346, 1122975.3.peg.871, 1122975.3.peg.1680, 1122975.3.peg.730, 1122975.3.peg.729, 1122975.3.peg.1140, 1122975.3.peg.385, 1122975.3.peg.808